Arginine and proline metabolism in Clostridium acetobutylicum EA 2018
Subsystem of Clostridium_acetobutylicum_EA_2018_SEED_model (marcelo-nd/bacarena_DF), a genome-scale metabolic model of Clostridium acetobutylicum EA 2018. It holds 22 reactions and 20 genes.
The model file names no subsystems; reactions are grouped by the subsystem or pathway that their identifiers have in BiGG, VMH, KEGG or MetaCyc, so a group may be only a fragment of its pathway.

1. Creatinine iminohydrolase (rxn02090_c0), EC 3.5.4.1, 3.5.4.21
   H2O + H+ + Creatinine <=> NH3 + N-Methylhydantoin  (cytosol_0)
   Genes: fig|863638.3.peg.620

2. 1-Pyrroline-4-hydroxy-2-carboxylate aminohydrolase (decyclizing) (rxn01635_c0), EC 3.5.4.22
   NH3 + 2,5-Dioxopentanoate => H2O + H+ + 1-Pyrroline-4-hydroxy-2-carboxylate  (cytosol_0)
   Genes: fig|863638.3.peg.618

3. gamma-glutamyl-gamma aminobutyric acid dehydrogenase (rxn05127_c0), EC 1.2.1.-
   H2O + NADP + gamma-glutamyl-gamma-butyraldehyde => NADPH + 2 H+ + gamma-Glutamyl-GABA  (cytosol_0)
   Genes: fig|863638.3.peg.2431 or fig|863638.3.peg.23 or fig|863638.3.peg.597

4. 4-Guanidinobutanamide amidohydrolase (rxn02275_c0), EC 3.5.1.4
   H2O + 4-Guanidinobutanamide => NH3 + 4-Guanidinobutanoate  (cytosol_0)
   Genes: fig|863638.3.peg.1707

5. L Arginine 4 aminobutanoate amidinotransferase (rxn01461_c0), EC 2.1.4.1
   L-Arginine + GABA <=> Ornithine + 4-Guanidinobutanoate  (cytosol_0)
   Genes: fig|863638.3.peg.1388

6. N2-Acetyl-L-ornithine:L-glutamate N-acetyltransferase (rxn01636_c0), EC 2.3.1.35
   L-Glutamate + N-Acetylornithine <=> Ornithine + N-Acetyl-L-glutamate  (cytosol_0)
   Genes: fig|863638.3.peg.2432 or fig|863638.3.peg.3055

7. L ornithine carboxy lyase putrescine forming (rxn00470_c0), EC 4.1.1.17
   Ornithine + H+ => CO2 + Putrescine  (cytosol_0)
   Genes: fig|863638.3.peg.636

8. Carbamoyl-phosphate:L-ornithine carbamoyltransferase (rxn01019_c0), EC 2.1.3.3
   Ornithine + Carbamoylphosphate => Phosphate + H+ + Citrulline  (cytosol_0)
   Genes: fig|863638.3.peg.336

9. ATP:N-acetyl-L-glutamate 5-phosphotransferase (rxn01917_c0), EC 2.7.2.8
   ATP + N-Acetyl-L-glutamate <=> ADP + n-acetylglutamyl-phosphate  (cytosol_0)
   Genes: fig|863638.3.peg.2430 or fig|863638.3.peg.2430

10. L arginine carboxy lyase agmatine forming (rxn00405_c0), EC 4.1.1.19
   L-Arginine + H+ => CO2 + Agmatine  (cytosol_0)
   Genes: fig|863638.3.peg.2378

11. L-Arginine amidinohydrolase (rxn00394_c0), EC 3.5.3.1
   H2O + L-Arginine => Ornithine + Urea  (cytosol_0)
   Genes: fig|863638.3.peg.1089

12. L-Proline:NADP+ 5-oxidoreductase (rxn00931_c0), EC 1.5.1.2
   NADP + L-Proline <=> NADPH + 2 H+ + 1-Pyrroline-5-carboxylate  (cytosol_0)
   Genes: fig|863638.3.peg.3286

13. L-Proline:NAD+ 5-oxidoreductase (rxn00929_c0), EC 1.5.1.2
   NAD + L-Proline <=> NADH + 2 H+ + 1-Pyrroline-5-carboxylate  (cytosol_0)
   Genes: fig|863638.3.peg.3286

14. carbamoyl-phosphate:N2-acetyl-L-ornithine carbamoyltransferase (rxn05012_c0), EC 2.1.3.9
   Carbamoylphosphate + N-Acetylornithine => Phosphate + H+ + N-Acetyl-L-citrulline  (cytosol_0)
   Genes: fig|863638.3.peg.1389 or fig|863638.3.peg.979

15. 4-aminobutanal:NAD+ 1-oxidoreductase (rxn01851_c0), EC 1.2.1.-, 1.2.1.19, 1.2.1.3
   H2O + NAD + 4-Aminobutanal => NADH + 2 H+ + GABA  (cytosol_0)
   Genes: fig|863638.3.peg.597 or fig|863638.3.peg.2431 or fig|863638.3.peg.23

16. rxn05126 (rxn05126_c0), EC 1.2.1.-
   H2O + NAD + gamma-glutamyl-gamma-butyraldehyde => NADH + 2 H+ + gamma-Glutamyl-GABA  (cytosol_0)
   Genes: fig|863638.3.peg.597 or fig|863638.3.peg.23 or fig|863638.3.peg.2431

17. ATP:L-glutamate 5-phosphotransferase (rxn00179_c0), EC 2.7.2.11
   ATP + L-Glutamate <=> ADP + L-Glutamyl 5-phosphate  (cytosol_0)
   Genes: fig|863638.3.peg.3287

18. L glutamate 5 semialdehyde NADP 5 oxidoreductase phosphorylating (rxn02373_c0), EC 1.2.1.41
   NADPH + H+ + L-Glutamyl 5-phosphate => NADP + Phosphate + L-Glutamate5-semialdehyde  (cytosol_0)
   Genes: fig|863638.3.peg.3288

19. L-glutamate 5-semialdehyde dehydratase (spontaneous) (rxn02374_c0)
   L-Glutamate5-semialdehyde => H2O + H+ + 1-Pyrroline-5-carboxylate  (cytosol_0)
   Genes: unknown gene

20. L-Ornithine:2-oxo-acid aminotransferase (rxn00467_c0), EC 2.6.1.13
   L-Glutamate + L-Glutamate5-semialdehyde => Ornithine + 2-Oxoglutarate  (cytosol_0)
   Genes: unknown gene

21. N2-Acetyl-L-ornithine:2-oxoglutarate aminotransferase (rxn01637_c0), EC 2.6.1.11
   2-Oxoglutarate + N-Acetylornithine <=> L-Glutamate + 2-Acetamido-5-oxopentanoate  (cytosol_0)
   Genes: fig|863638.3.peg.2429

22. Acetyl-CoA:L-glutamate N-acetyltransferase (rxn00192_c0), EC 2.3.1.1
   Acetyl-CoA + L-Glutamate => CoA + H+ + N-Acetyl-L-glutamate  (cytosol_0)
   Genes: fig|863638.3.peg.3055 or fig|863638.3.peg.2432

Genes: fig|863638.3.peg.3287, fig|863638.3.peg.3055, fig|863638.3.peg.2432, fig|863638.3.peg.620, fig|863638.3.peg.636, fig|863638.3.peg.618, fig|863638.3.peg.2431, fig|863638.3.peg.23, fig|863638.3.peg.597, fig|863638.3.peg.2429, fig|863638.3.peg.1707, fig|863638.3.peg.2378, fig|863638.3.peg.2430, fig|863638.3.peg.1089, fig|863638.3.peg.3286, fig|863638.3.peg.1389, fig|863638.3.peg.979, fig|863638.3.peg.1388, fig|863638.3.peg.3288, fig|863638.3.peg.336